28035.9 (emmamglass/PATHGENN): Primary bile acid biosynthesis
Organism: Staphylococcus lugdunensis
4 reactions and 2 genes.
The model file names no subsystems; reactions are grouped by the subsystem or pathway that their identifiers have in BiGG, VMH, KEGG or MetaCyc, so a group may be only a fragment of its pathway.
Identifiers like cbb:CLD_2374 are KEGG genes, often of other species, which seem to stand in for this genome's matching genes.

1. Glycochenodeoxycholate amidohydrolase (rxn02795_c), EC 3.5.1.24
   Glycochenodeoxycholate + H2O ⇌ Chenodiol + Glycine  (cytosol)
   Genes: cbb:CLD_2374 or cbf:CLI_2250

2. Glycocholate amidohydrolase (rxn04068_c), EC 3.5.1.24
   Glycocholate + H2O ⇌ Cholate + Glycine  (cytosol)
   Genes: cbb:CLD_2374 or cbf:CLI_2250

3. Taurocholate amidohydrolase (rxn02015_c), EC 3.5.1.24
   Taurocholate + H2O ⇌ Taurine + Cholate  (cytosol)
   Genes: cbb:CLD_2374 or cbf:CLI_2250

4. chenodeoxycholoyltaurine amidohydrolase (rxn02796_c), EC 3.5.1.24, 3.5.1.74
   Taurochenodeoxycholate + H2O ⇌ Taurine + Chenodiol  (cytosol)
   Genes: cbb:CLD_2374 or cbf:CLI_2250

Genes: cbb:CLD_2374, cbf:CLI_2250